Pathway: Valine, leucine and isoleucine biosynthesis - Devosia sp. I507
KEGG pathway dei00290
Organism: Devosia sp. I507 (Prokaryotes > Bacteria > Alphaproteobacteria > Devosia)
Projected from a reference pathway through KEGG orthologs, so not all of it need apply to this organism.
Class: Metabolism > Amino acid metabolism

[Valine/isoleucine biosynthesis, pyruvate => valine / 2-oxobutanoate => isoleucine (module M00019, complete in this genome)]
1. Pyruvate => (S)-2-Acetolactate. (S)-2-Acetolactate + CO2 <=> 2 Pyruvate (R00226, EC 2.2.1.6). Catalysed by acetolactate synthase I/II/III large subunit: C4375_05500, C4375_10580, C4375_14960; acetolactate synthase I/III small subunit: C4375_14965.
2. (S)-2-Acetolactate <=> 3-Hydroxy-3-methyl-2-oxobutanoic acid (R05071, EC 1.1.1.86). Catalysed by ketol-acid reductoisomerase: C4375_15010.
3. 3-Hydroxy-3-methyl-2-oxobutanoic acid <=> (R)-2,3-Dihydroxy-3-methylbutanoate. (R)-2,3-Dihydroxy-3-methylbutanoate + NADP+ <=> 3-Hydroxy-3-methyl-2-oxobutanoic acid + NADPH + H+ (R04440, EC 1.1.1.86). Catalysed by ketol-acid reductoisomerase: C4375_15010.
Alternative to steps 2-3: (S)-2-Acetolactate => (R)-2,3-Dihydroxy-3-methylbutanoate. (R)-2,3-Dihydroxy-3-methylbutanoate + NADP+ <=> (S)-2-Acetolactate + NADPH + H+ (R04439, EC 1.1.1.86). Catalysed by ketol-acid reductoisomerase: C4375_15010.
4. (R)-2,3-Dihydroxy-3-methylbutanoate => 3-Methyl-2-oxobutanoic acid. (R)-2,3-Dihydroxy-3-methylbutanoate <=> 3-Methyl-2-oxobutanoic acid + H2O (R04441, EC 4.2.1.9). Catalysed by dihydroxy-acid dehydratase: C4375_09610.
5. 3-Methyl-2-oxobutanoic acid => L-Valine. L-Valine + 2-Oxoglutarate <=> 3-Methyl-2-oxobutanoic acid + L-Glutamate (R01214, EC 2.6.1.42). Catalysed by branched-chain amino acid aminotransferase: C4375_13505.
6. New starting compound: 2-Oxobutanoate => (S)-2-Aceto-2-hydroxybutanoate. Pyruvate + 2-Oxobutanoate <=> (S)-2-Aceto-2-hydroxybutanoate + CO2 (R08648, EC 2.2.1.6). Catalysed by acetolactate synthase I/II/III large subunit: C4375_05500, C4375_10580, C4375_14960; acetolactate synthase I/III small subunit: C4375_14965.
7. (S)-2-Aceto-2-hydroxybutanoate <=> (R)-3-Hydroxy-3-methyl-2-oxopentanoate (R05069, EC 1.1.1.86). Catalysed by ketol-acid reductoisomerase: C4375_15010.
8. (R)-3-Hydroxy-3-methyl-2-oxopentanoate <=> (R)-2,3-Dihydroxy-3-methylpentanoate. (R)-2,3-Dihydroxy-3-methylpentanoate + NADP+ <=> (R)-3-Hydroxy-3-methyl-2-oxopentanoate + NADPH + H+ (R05068, EC 1.1.1.86). Catalysed by ketol-acid reductoisomerase: C4375_15010.
9. (R)-2,3-Dihydroxy-3-methylpentanoate => (S)-3-Methyl-2-oxopentanoic acid. (R)-2,3-Dihydroxy-3-methylpentanoate <=> (S)-3-Methyl-2-oxopentanoic acid + H2O (R05070, EC 4.2.1.9). Catalysed by dihydroxy-acid dehydratase: C4375_09610.
10. (S)-3-Methyl-2-oxopentanoic acid => L-Isoleucine. L-Isoleucine + 2-Oxoglutarate <=> (S)-3-Methyl-2-oxopentanoic acid + L-Glutamate (R02199, EC 2.6.1.42). Catalysed by branched-chain amino acid aminotransferase: C4375_13505.

[Leucine biosynthesis, 2-oxoisovalerate => 2-oxoisocaproate (module M00432, complete in this genome)]
1. 3-Methyl-2-oxobutanoic acid + Acetyl-CoA => alpha-Isopropylmalate. alpha-Isopropylmalate + CoA <=> Acetyl-CoA + 3-Methyl-2-oxobutanoic acid + H2O (R01213, EC 2.3.3.13). Catalysed by 2-isopropylmalate synthase: C4375_01030, C4375_15050.
2. alpha-Isopropylmalate <=> (2R,3S)-3-Isopropylmalate. alpha-Isopropylmalate <=> 2-Isopropylmaleate + H2O (R03968, EC 4.2.1.33). Catalysed by 3-isopropylmalate/(R)-2-methylmalate dehydratase large subunit: leuC (C4375_08070); 3-isopropylmalate/(R)-2-methylmalate dehydratase small subunit: leuD (C4375_09310). Then: (2R,3S)-3-Isopropylmalate <=> 2-Isopropylmaleate + H2O (R04001, EC 4.2.1.33). Catalysed by 3-isopropylmalate/(R)-2-methylmalate dehydratase large subunit: leuC; 3-isopropylmalate/(R)-2-methylmalate dehydratase small subunit: leuD.
3. (2R,3S)-3-Isopropylmalate => 4-Methyl-2-oxopentanoate. (2R,3S)-3-Isopropylmalate + NAD+ <=> (2S)-2-Isopropyl-3-oxosuccinate + NADH + H+ (R04426, EC 1.1.1.85). Catalysed by 3-isopropylmalate dehydrogenase: C4375_04975, leuB (C4375_09290). Then: 4-Methyl-2-oxopentanoate + CO2 <=> (2S)-2-Isopropyl-3-oxosuccinate (R01652). Non-enzymatic.

[Isoleucine biosynthesis, pyruvate => 2-oxobutanoate (module M00535, partly present)]
1. Pyruvate => (R)-2-Methylmalate. Reaction R07399. No gene is listed for this step.
2. (R)-2-Methylmalate => 2-Methylmaleate. (R)-2-Methylmalate <=> 2-Methylmaleate + H2O (R03896, EC 4.2.1.35). Catalysed by 3-isopropylmalate/(R)-2-methylmalate dehydratase large subunit: leuC; 3-isopropylmalate/(R)-2-methylmalate dehydratase small subunit: leuD.
3. 2-Methylmaleate => D-erythro-3-Methylmalate. 2-Methylmaleate + H2O <=> D-erythro-3-Methylmalate (R03898, EC 4.2.1.35). Catalysed by 3-isopropylmalate/(R)-2-methylmalate dehydratase large subunit: leuC; 3-isopropylmalate/(R)-2-methylmalate dehydratase small subunit: leuD.
4. D-erythro-3-Methylmalate => 2-Oxobutanoate. 2-Oxobutanoate + CO2 + NADH + H+ <=> D-erythro-3-Methylmalate + NAD+ (R00994, EC 1.1.1.85). Catalysed by 3-isopropylmalate dehydrogenase: C4375_04975, leuB.

[Further reactions]
L-Threonine => 2-Oxobutanoate. L-Threonine <=> 2-Oxobutanoate + Ammonia (R00996, EC 4.3.1.19). Catalysed by threonine dehydratase: ilvA (C4375_11220).
L-Leucine <=> 4-Methyl-2-oxopentanoate. L-Leucine + 2-Oxoglutarate <=> 4-Methyl-2-oxopentanoate + L-Glutamate (R01090, EC 2.6.1.42). Catalysed by branched-chain amino acid aminotransferase: C4375_13505.

[Modules complete in this genome]
Valine/isoleucine biosynthesis, pyruvate => valine / 2-oxobutanoate => isoleucine (M00019)
Isoleucine biosynthesis, threonine => 2-oxobutanoate => isoleucine (M00570)
Leucine biosynthesis, 2-oxoisovalerate => 2-oxoisocaproate (M00432)
